382_genome (pavan-kumar-s/community_modelling): bile acid 7alpha-dehydroxylation
Organism: an organism or community that the file does not name
5 reactions and 2 genes.

- H2O + Deoxycholoyl-CoA → 2 H+ + CoA + Deoxycholate in the cytosol. deoxycholoyl-CoA hydrolase (EC 2.8.3.25, 3.1.2.26), encoded by NODE_1_3326374_3325169.
- NAD + 3-dehydrocholoyl-CoA → H+ + NADH + 3-dehydro-delta4-choloyl-CoA in the cytosol. BAI3OXO-OXRED-RXN (EC 1.3.1.115), encoded by NODE_1_1783494_1785047.
- NAD + 3-dehydrochenodeoxycholoyl-CoA ⇌ H+ + NADH + 7alpha-hydroxy-3-oxochol-4-en-24-oyl-CoA in the cytosol. 3-oxocholoyl-CoA 4-desaturase (EC 1.3.1.115), encoded by NODE_1_1783494_1785047.
- H+ + Cholate + 12alpha-hydroxy-3-oxochol-4,6-dien-24-oyl-CoA → Choloyl-CoA + 12alpha-Hydroxy-3-oxochola-4,6-dienoate in the cytosol. bile acid CoA-transferase (EC 2.8.3.25, 3.1.2.26), encoded by NODE_1_3326374_3325169.
- H+ + Chenodiol + 3-oxo-delta4,6-7-deoxy-chenodeoxycholoyl-CoA → Chenodeoxycholoyl-CoA + 3-oxochol-4,6-dienoate-c0 in the cytosol. bile acid CoA-transferase (EC 2.8.3.25, 3.1.2.26), encoded by NODE_1_3326374_3325169.